KBase model GCF_000009145.1: Arginine and proline metabolism
Organism: Nitrosomonas europaea ATCC 19718
13 reactions and 10 genes.
The model file names no subsystems; reactions are grouped by the subsystem or pathway that their identifiers have in BiGG, VMH, KEGG or MetaCyc, so a group may be only a fragment of its pathway.

1. N2-Acetyl-L-ornithine:2-oxoglutarate aminotransferase (rxn01637_c0), EC 2.6.1.11
   2-Oxoglutarate + N-Acetylornithine <=> L-Glutamate + 2-Acetamido-5-oxopentanoate  (cytosol)
   Genes: ALW85_RS07530
   KEGG R02283

2. ATP:L-glutamate 5-phosphotransferase (rxn00179_c0), EC 2.7.2.11
   ATP + L-Glutamate <=> ADP + L-Glutamyl 5-phosphate  (cytosol)
   Genes: ALW85_RS06715
   KEGG R00239

3. L-glutamate-5-semialdehyde:NADP+ 5-oxidoreductase (phosphorylating) (rxn02373_c0), EC 1.2.1.41
   NADPH + H+ + L-Glutamyl 5-phosphate => NADP + Phosphate + L-Glutamate5-semialdehyde  (cytosol)
   Genes: ALW85_RS11265
   KEGG R03313

4. L-glutamate 5-semialdehyde dehydratase (spontaneous) (rxn02374_c0)
   L-Glutamate5-semialdehyde => H2O + H+ + 1-Pyrroline-5-carboxylate  (cytosol)
   KEGG R03314

5. L-Proline:NADP+ 5-oxidoreductase (rxn00931_c0), EC 1.5.1.2
   NADP + L-Proline <=> NADPH + 2 H+ + 1-Pyrroline-5-carboxylate  (cytosol)
   Genes: ALW85_RS02080
   KEGG R01251

6. L-Proline:NAD+ 5-oxidoreductase (rxn00929_c0), EC 1.5.1.2
   NAD + L-Proline <=> NADH + 2 H+ + 1-Pyrroline-5-carboxylate  (cytosol)
   Genes: ALW85_RS02080
   KEGG R01248

7. Acetyl-CoA:L-glutamate N-acetyltransferase (rxn00192_c0), EC 2.3.1.1
   Acetyl-CoA + L-Glutamate => CoA + H+ + N-Acetyl-L-glutamate  (cytosol)
   Genes: ALW85_RS11565 and ALW85_RS04065
   KEGG R00259

8. N2-Acetyl-L-ornithine:L-glutamate N-acetyltransferase (rxn01636_c0), EC 2.3.1.35
   L-Glutamate + N-Acetylornithine <=> Ornithine + N-Acetyl-L-glutamate  (cytosol)
   Genes: ALW85_RS11565
   KEGG R02282

9. Carbamoyl-phosphate:L-ornithine carbamoyltransferase (rxn01019_c0), EC 2.1.3.3
   Ornithine + Carbamoylphosphate => Phosphate + H+ + Citrulline  (cytosol)
   Genes: ALW85_RS07525
   KEGG R01398

10. L-ornithine carboxy-lyase (putrescine-forming) (rxn00470_c0), EC 4.1.1.17
   Ornithine + H+ => CO2 + Putrescine  (cytosol)
   KEGG R00670

11. ATP:N-acetyl-L-glutamate 5-phosphotransferase (rxn01917_c0), EC 2.7.2.8
   ATP + N-Acetyl-L-glutamate <=> ADP + n-acetylglutamyl-phosphate  (cytosol)
   Genes: ALW85_RS05240
   KEGG R02649

12. N-acetyl-L-glutamate-5-semialdehyde:NADP+ 5-oxidoreductase (phosphrylating) (rxn02465_c0), EC 1.2.1.38
   NADPH + H+ + n-acetylglutamyl-phosphate => NADP + Phosphate + 2-Acetamido-5-oxopentanoate  (cytosol)
   Genes: ALW85_RS07750
   KEGG R03443

13. Agmatine amidinohydrolase (rxn00858_c0), EC 3.5.3.11
   H2O + Agmatine => Urea + Putrescine  (cytosol)
   Genes: ALW85_RS05945
   KEGG R01157